One subsystem of SRR9220428.asm1 (Gibbons-Lab/2021_microbiome_course_data), a genome-scale metabolic model of an organism or community that the file does not name: 15 reactions and 25 genes.
The model file names no subsystems; reactions are grouped by the subsystem or pathway that their identifiers have in BiGG, VMH, KEGG or MetaCyc, so a group may be only a fragment of its pathway.

reaction | equation | compartment | EC | gene rule | PMID
Alcohol dehydrogenase (butanol) NADP depnedent | Butanol + NADP+ => Butanal + H+ + NADPH | cytosol | 1.1.1.-, 1.1.1.1, 1.1.1.188, 1.1.1.2, 1.1.1.21 | k141_171_35 | -
Butanol synthase | Butanal + H+ + NADH <=> 1-Butanol + NAD+ | cytosol | 1.1.1.- | k141_140_29 or k141_151_119 or k141_171_35 or k141_179_174 or k141_1_125 or k141_48_102 or k141_60_106 | -
Butanol synthase (NADPH) | Butanal + H+ + NADPH => 1-Butanol + NADP+ | cytosol | 1.1.1.-, 1.1.1.1, 1.1.1.188, 1.1.1.2, 1.1.1.21 | k141_13_4 or k141_171_35 | -
3-HYDROXYBUTYRATE-DEHYDROGENASE-RXN | (R)-3-Hydroxybutanoate + NAD+ <=> Acetoacetate + H+ + NADH | cytosol | 1.1.1.30 | k141_179_117 or k141_56_149 or k141_99_152 | -
BNOCA | Butanoyl-CoA + H+ + NADPH => Butanal + CoA + NADP+ | cytosol | - | k141_171_35 | -
Butyryl-coA reductase (NADH) | Butanoyl-CoA + H+ + NADH => Butanal + CoA + NAD+ | cytosol | 1.2.1.10, 1.2.1.57, 1.2.1.87 | k141_171_35 | -
R R  butanediol dehydrogenase | R R 2 3 Butanediol + NAD+ <=> R Acetoin + H+ + NADH | cytosol | 1.1.1.4 | k141_178_126 or k141_1_189 or k141_60_67 or k141_62_23 | -
Acetoin dehydrogenase | R Acetoin + NAD+ => Diacetyl + H+ + NADH | cytosol | 1.1.1.303 | k141_60_106 or k141_99_152 | -
ACTD_1 | Diacetyl + NADH + H+ => R Acetoin + NAD+ | cytosol | - | k141_29_60 | -
Acetoin dehydrogenase | R Acetoin + NADP+ => Diacetyl + H+ + NADPH | cytosol | - | k141_60_106 or k141_99_152 | -
SAOR | Diacetyl + NADH + H+ => S-acetoin + NAD+ | cytosol | - | k141_29_60 | -
AAAN | Acetaldehyde + Acetyl-CoA + H+ + NADH <=> S-acetoin + CoA + NAD+ | cytosol | - | k141_16_31 | -
3-Hydroxybutanoyl-CoA:NADP+ oxidoreductase | Acetoacetyl-CoA + H+ + NADPH <=> (S)-3-Hydroxybutanoyl-CoA + NADP+ | cytosol | 1.1.1.157, 1.1.1.35 | k141_6_9 | -
HCO3 equilibration reaction | CO2 + H2O <=> H+ + Bicarbonate | cytosol | 4.2.1.1 | k141_121_89 or k141_135_28 or k141_56_15 (can also be spontaneous) | -
HMGL_2 | Hydroxymethylglutaryl CoA => Acetoacetate + Acetyl-CoA | cytosol | - | k141_127_80 or k141_6_7 or k141_6_8 or k141_99_13 | -

Genes: k141_16_31, k141_60_106, k141_99_152, k141_29_60, k141_171_35, k141_179_117, k141_56_149, k141_178_126, k141_1_189, k141_60_67, k141_62_23, k141_140_29, k141_151_119, k141_179_174, k141_1_125, k141_48_102, k141_13_4, k141_6_9, k141_121_89, k141_135_28, k141_56_15, k141_127_80, k141_6_7, k141_6_8, k141_99_13

Subsystem: Butanoate metabolism